Generic genome-scale metabolic model of Homo sapiens (QuantitativeBiology/ai-hackathon-humangem): Chondroitin sulfate degradation
Organism: Homo sapiens
44 reactions and 16 genes.

reaction | equation | compartment | EC | gene rule | PMID
MAR07501: chondroitin sulfate A (GalNAc4S-GlcA) proteoglycan hydrolysis | chondroitin sulfate A (GalNAc4S-GlcA) proteoglycan + H2O => [protein]-L-serine + chondroitin sulfate A (GalNAc4S-GlcA), free chain | lysosome | - | - | -
MAR07502: arylsulfatase B (chondroitin sulfate A (GalNAc4S-GlcA), free chain) | chondroitin sulfate A (GalNAc4S-GlcA), free chain + H2O => chondroitin sulfate A (GalNAc4S-GlcA), degradation product 1 + H+ + sulfate | lysosome | 3.1.6.12 | ARSB | -
MAR07504: beta-N-acetylhexosaminidase (chondroitin sulfate A) | chondroitin sulfate A (GalNAc4S-GlcA), degradation product 1 + H2O => chondroitin sulfate A (GalNAc4S-GlcA), degradation product 2 + N-acetylgalactosamine | lysosome | 3.2.1.52 | HEXB or HEXD or HEXA | -
MAR07505: beta-glucuronidase (chondroitin sulfate A) | chondroitin sulfate A (GalNAc4S-GlcA), degradation product 2 + H2O => chondroitin sulfate A (GalNAc4S-GlcA), degradation product 3 + glucuronate | lysosome | 3.2.1.31 | KL or GUSB | -
MAR07506: arylsulfatase B (chondroitin sulfate A (GalNAc4S-GlcA), degradation product 3) | chondroitin sulfate A (GalNAc4S-GlcA), degradation product 3 + H2O => chondroitin sulfate A (GalNAc4S-GlcA), degradation product 4 + H+ + sulfate | lysosome | 3.1.6.12 | ARSB | -
MAR07507: hyaluronoglucosaminidase (chondroitin sulfate A) | chondroitin sulfate A (GalNAc4S-GlcA), degradation product 4 + H2O => chondroitin sulfate A (GalNAc4S-GlcA), degradation product 5 + N-acetylgalactosamine | lysosome | 3.2.1.35, 3.2.1.52 | HEXB or HYAL2 or HYAL4 or SPAM1 or HYAL1 or HEXD or HYAL3 or HEXA | -
MAR07508: chondroitin sulfate A (GalNAc4S-GlcA), degradation product 5 hydrolysis | chondroitin sulfate A (GalNAc4S-GlcA), degradation product 5 + 4 H2O => D-xylose + 2 galactose + glucuronate + H+ + sulfate | lysosome | - | - | -
MAR07503: hyaluronoglucosaminidase (chondroitin sulfate A (GalNAc4S-GlcA), free chain) | chondroitin sulfate A (GalNAc4S-GlcA), free chain + 2 H2O => chondroitin sulfate A (GalNAc4S-GlcA), degradation product 2 + H+ + N-acetylgalactosamine + sulfate | lysosome | 3.2.1.35, 3.2.1.52 | HEXB or HYAL2 or HYAL4 or HYAL1 or HEXD or HYAL3 or HEXA | -
MAR07513: chondroitin sulfate B - dermatan... hydrolysis | chondroitin sulfate B - dermatan sulfate (IdoA2S-GalNAc4S) proteoglycan + H2O => [protein]-L-serine + chondroitin sulfate B - dermatan sulfate (IdoA2S-GalNAc4S), free chain | lysosome | - | - | -
MAR07514: arylsulfatase B | chondroitin sulfate B - dermatan sulfate (IdoA2S-GalNAc4S), free chain + H2O => chondroitin sulfate B - dermatan sulfate (IdoA2S-GalNAc4S), degradation product 1 + H+ + sulfate | lysosome | 3.1.6.12 | ARSB | -
MAR07516: beta-N-acetylhexosaminidase | chondroitin sulfate B - dermatan sulfate (IdoA2S-GalNAc4S), degradation product 1 + H2O => chondroitin sulfate B - dermatan sulfate (IdoA2S-GalNAc4S), degradation product 2 + N-acetylgalactosamine | lysosome | 3.2.1.52 | HEXB or HEXD or HEXA | -
MAR07517: iduronate 2-sulfatase | chondroitin sulfate B - dermatan sulfate (IdoA2S-GalNAc4S), degradation product 2 + H2O => chondroitin sulfate B - dermatan sulfate (IdoA2S-GalNAc4S), degradation product 3 + H+ + sulfate | lysosome | 3.1.6.13 | IDS | -
MAR07518: alpha-L-iduronidase | chondroitin sulfate B - dermatan sulfate (IdoA2S-GalNAc4S), degradation product 3 + H2O => chondroitin sulfate A (GalNAc4S-GlcA), degradation product 3 + L-iduronic acid | lysosome | 3.2.1.76 | IDUA | -
MAR07515: hyaluronoglucosaminidase | chondroitin sulfate B - dermatan sulfate (IdoA2S-GalNAc4S), free chain + 2 H2O => chondroitin sulfate B - dermatan sulfate (IdoA2S-GalNAc4S), degradation product 2 + H+ + N-acetylgalactosamine + sulfate | lysosome | 3.2.1.35, 3.2.1.52 | HEXB or HYAL2 or HYAL4 or SPAM1 or HYAL1 or HEXD or HYAL3 or HEXA | -
MAR07525: chondroitin sulfate C (GalNAc6S-GlcA) proteoglycan hydrolysis | chondroitin sulfate C (GalNAc6S-GlcA) proteoglycan + H2O => [protein]-L-serine + chondroitin sulfate C (GalNAc6S-GlcA), free chain | lysosome | - | - | -
MAR07526: N-acetylgalactosamine-6-sulfatase (chondroitin sulfate C) | chondroitin sulfate C (GalNAc6S-GlcA), free chain + H2O => chondroitin sulfate C (GalNAc6S-GlcA), degradation product 1 + H+ + sulfate | lysosome | 3.1.6.4, 3.2.1.18, 3.2.1.23, 3.4.16.5 | CTSA and GALNS and GLB1 | -
MAR07528: beta-N-acetylhexosaminidase (chondroitin sulfate C) | chondroitin sulfate C (GalNAc6S-GlcA), degradation product 1 + H2O => chondroitin sulfate C (GalNAc6S-GlcA), degradation product 2 + N-acetylgalactosamine | lysosome | 3.2.1.52 | HEXB or HEXD or HEXA | -
MAR07529: beta-glucuronidase (chondroitin sulfate C) | chondroitin sulfate C (GalNAc6S-GlcA), degradation product 2 + H2O => chondroitin sulfate C (GalNAc6S-GlcA), degradation product 3 + glucuronate | lysosome | 3.2.1.31 | KL or GUSB | -
MAR07530: N-acetylgalactosamine-6-sulfatase (chondroitin sulfate C...) | chondroitin sulfate C (GalNAc6S-GlcA), degradation product 3 + H2O => chondroitin sulfate C (GalNAc6S-GlcA), degradation product 4 + H+ + sulfate | lysosome | 3.1.6.4, 3.2.1.18, 3.2.1.23, 3.4.16.5 | CTSA and GALNS and GLB1 | -
MAR07532: beta-N-acetylhexosaminidase (chondroitin sulfate C) | chondroitin sulfate C (GalNAc6S-GlcA), degradation product 4 + H2O => chondroitin sulfate C (GalNAc6S-GlcA), degradation product 5 + N-acetylgalactosamine | lysosome | 3.2.1.52 | HEXB or HEXD or HEXA | -
MAR07533: chondroitin sulfate C (GalNAc6S-GlcA), degradation product 5 hydrolysis | chondroitin sulfate C (GalNAc6S-GlcA), degradation product 5 + 4 H2O => D-xylose + 2 galactose + glucuronate + H+ + sulfate | lysosome | - | - | -
MAR07531: beta-N-acetylhexosaminidase (chondroitin sulfate C) | chondroitin sulfate C (GalNAc6S-GlcA), degradation product 3 + 2 H2O => chondroitin sulfate C (GalNAc6S-GlcA), degradation product 5 + H+ + N-acetylgalactosamine + sulfate | lysosome | 3.2.1.52 | HEXB or HEXD or HEXA | -
MAR07527: beta-N-acetylhexosaminidase (chondroitin sulfate C (GalNAc6S-GlcA), free chain) | chondroitin sulfate C (GalNAc6S-GlcA), free chain + 2 H2O => chondroitin sulfate C (GalNAc6S-GlcA), degradation product 2 + H+ + N-acetylgalactosamine + sulfate | lysosome | 3.2.1.52 | HEXB or HEXD or HEXA | -
MAR07541: chondroitin sulfate D (GlcNAc6S-GlcA2S) proteoglycan hydrolysis | chondroitin sulfate D (GlcNAc6S-GlcA2S) proteoglycan + H2O => [protein]-L-serine + chondroitin sulfate D (GlcNAc6S-GlcA2S), free chain | lysosome | - | - | -
MAR07542: N-acetylgalactosamine-6-sulfatase (chondroitin sulfate D) | chondroitin sulfate D (GlcNAc6S-GlcA2S), free chain + H2O => chondroitin sulfate D (GlcNAc6S-GlcA2S), degradation product 1 + H+ + sulfate | lysosome | 3.1.6.4, 3.2.1.18, 3.2.1.23, 3.4.16.5 | CTSA and GALNS and GLB1 | -
MAR07544: beta-N-acetylhexosaminidase (chondroitin sulfate D...) | chondroitin sulfate D (GlcNAc6S-GlcA2S), degradation product 1 + H2O => chondroitin sulfate D (GlcNAc6S-GlcA2S), degradation product 2 + N-acetylgalactosamine | lysosome | 3.2.1.52 | HEXB or HEXD or HEXA | -
MAR07545: chondroitin sulfate D (GlcNAc6S-GlcA2S), degradation product 2 hydrolysis | chondroitin sulfate D (GlcNAc6S-GlcA2S), degradation product 2 + H2O => chondroitin sulfate D (GlcNAc6S-GlcA2S), degradation product 3 + H+ + sulfate | lysosome | - | - | -
MAR07546: beta-glucuronidase (chondroitin sulfate D) | chondroitin sulfate D (GlcNAc6S-GlcA2S), degradation product 3 + H2O => chondroitin sulfate D (GlcNAc6S-GlcA2S), degradation product 4 + glucuronate | lysosome | 3.2.1.31 | KL or GUSB | -
MAR07547: N-acetylgalactosamine-6-sulfatase (chondroitin sulfate D...) | chondroitin sulfate D (GlcNAc6S-GlcA2S), degradation product 4 + H2O => chondroitin sulfate D (GlcNAc6S-GlcA2S), degradation product 5 + H+ + sulfate | lysosome | 3.1.6.4, 3.2.1.18, 3.2.1.23, 3.4.16.5 | CTSA and GALNS and GLB1 | -
MAR07549: beta-N-acetylhexosaminidase (chondroitin sulfate D...) | chondroitin sulfate D (GlcNAc6S-GlcA2S), degradation product 5 + H2O => chondroitin sulfate D (GlcNAc6S-GlcA2S), degradation product 6 + N-acetylgalactosamine | lysosome | 3.2.1.52 | HEXB or HEXD or HEXA | -
MAR07550: chondroitin sulfate D (GlcNAc6S-GlcA2S), degradation product 6 hydrolysis | chondroitin sulfate D (GlcNAc6S-GlcA2S), degradation product 6 + H2O => chondroitin sulfate C (GalNAc6S-GlcA), degradation product 5 + H+ + sulfate | lysosome | - | - | -
MAR07548: beta-N-acetylhexosaminidase (chondroitin sulfate D...) | chondroitin sulfate D (GlcNAc6S-GlcA2S), degradation product 4 + 2 H2O => chondroitin sulfate D (GlcNAc6S-GlcA2S), degradation product 6 + H+ + N-acetylgalactosamine + sulfate | lysosome | 3.2.1.52 | HEXB or HEXD or HEXA | -
MAR07543: beta-N-acetylhexosaminidase (chondroitin sulfate D) | chondroitin sulfate D (GlcNAc6S-GlcA2S), free chain + 2 H2O => chondroitin sulfate D (GlcNAc6S-GlcA2S), degradation product 2 + H+ + N-acetylgalactosamine + sulfate | lysosome | 3.2.1.52 | HEXB or HEXD or HEXA | -
MAR07557: chondroitin sulfate E (GalNAc4,6diS-GlcA) proteoglycan hydrolysis | chondroitin sulfate E (GalNAc4,6diS-GlcA) proteoglycan + H2O => [protein]-L-serine + chondroitin sulfate E (GalNAc4,6diS-GlcA), free chain | lysosome | - | - | -
MAR07558: arylsulfatase B (chondroitin sulfate E (GalNAc4,6diS-GlcA), free chain) | chondroitin sulfate E (GalNAc4,6diS-GlcA), free chain + H2O => chondroitin sulfate E (GalNAc4,6diS-GlcA), degradation product 1 + H+ + sulfate | lysosome | 3.1.6.12 | ARSB | -
MAR07560: N-acetylgalactosamine-6-sulfatase (chondroitin sulfate E...) | chondroitin sulfate E (GalNAc4,6diS-GlcA), degradation product 1 + H2O => chondroitin sulfate E (GalNAc4,6diS-GlcA), degradation product 2 + H+ + sulfate | lysosome | 3.1.6.4, 3.2.1.18, 3.2.1.23, 3.4.16.5 | CTSA and GALNS and GLB1 | -
MAR07561: beta-N-acetylhexosaminidase (chondroitin sulfate E...) | chondroitin sulfate E (GalNAc4,6diS-GlcA), degradation product 2 + H2O => chondroitin sulfate E (GalNAc4,6diS-GlcA), degradation product 3 + N-acetylgalactosamine | lysosome | 3.2.1.52 | HEXB or HEXD or HEXA | -
MAR07562: beta-glucuronidase (chondroitin sulfate E) | chondroitin sulfate E (GalNAc4,6diS-GlcA), degradation product 3 + H2O => chondroitin sulfate E (GalNAc4,6diS-GlcA), degradation product 4 + glucuronate | lysosome | 3.2.1.31 | KL or GUSB | -
MAR07563: beta-N-acetylhexosaminidase (chondroitin sulfate E...) | chondroitin sulfate E (GalNAc4,6diS-GlcA), degradation product 4 + 3 H2O => chondroitin sulfate E (GalNAc4,6diS-GlcA), degradation product 7 + 2 H+ + N-acetylgalactosamine + 2 sulfate | lysosome | 3.2.1.52 | HEXB or HEXD or HEXA | -
MAR07567: chondroitin sulfate E (GalNAc4,6diS-GlcA), degradation product 7 hydrolysis | chondroitin sulfate E (GalNAc4,6diS-GlcA), degradation product 7 + 5 H2O => D-xylose + 2 galactose + glucuronate + 2 H+ + 2 sulfate | lysosome | - | - | -
MAR07564: arylsulfatase B (chondroitin sulfate E) | chondroitin sulfate E (GalNAc4,6diS-GlcA), degradation product 4 + H2O => chondroitin sulfate E (GalNAc4,6diS-GlcA), degradation product 5 + H+ + sulfate | lysosome | 3.1.6.12 | ARSB | -
MAR07565: carboxypeptidase C (chondroitin sulfate E) | chondroitin sulfate E (GalNAc4,6diS-GlcA), degradation product 5 + H2O => chondroitin sulfate E (GalNAc4,6diS-GlcA), degradation product 6 + H+ + sulfate | lysosome | 3.4.16.5, 3.2.1.35, 3.1.6.4, 3.2.1.23 | CTSA or HYAL2 or HYAL4 or SPAM1 or HYAL1 or GALNS or GLB1 or HYAL3 | -
MAR07566: beta-N-acetylhexosaminidase (chondroitin sulfate E...) | chondroitin sulfate E (GalNAc4,6diS-GlcA), degradation product 6 + H2O => chondroitin sulfate E (GalNAc4,6diS-GlcA), degradation product 7 + N-acetylgalactosamine | lysosome | 3.2.1.52 | HEXB or HEXD or HEXA | -
MAR07559: hyaluronoglucosaminidase (chondroitin sulfate E (GalNAc4,6diS-GlcA), free chain) | chondroitin sulfate E (GalNAc4,6diS-GlcA), free chain + 3 H2O => chondroitin sulfate E (GalNAc4,6diS-GlcA), degradation product 3 + 2 H+ + N-acetylgalactosamine + 2 sulfate | lysosome | 3.2.1.35, 3.2.1.52 | HEXB or HYAL2 or HYAL4 or SPAM1 or HYAL1 or HEXD or HYAL3 or HEXA | -

Genes: ARSB, HEXB, HYAL2, HYAL4, HYAL1, HEXD, HYAL3, HEXA, KL, GUSB, SPAM1, IDS, IDUA, CTSA, GALNS, GLB1